ModelinRefCondition_5g2oxpt (SystemsBioinformatics/cbmpy): Lipopolysaccharide Biosynthesis / Recycling
Organism: an organism or community that the file does not name
5 reactions.
The model file names no subsystems; reactions are grouped by the subsystem or pathway that their identifiers have in BiGG, VMH, KEGG or MetaCyc, so a group may be only a fragment of its pathway.

reaction | equation | compartment | EC | gene rule | PMID
UDP-N-acetylglucosamine acyltransferase | (R)-3-Hydroxytetradecanoyl-[acyl-carrier protein] + UDP-N-acetyl-D-glucosamine <-> acyl carrier protein + UDP-3-O-(3-hydroxytetradecanoyl)-N-acetylglucosamine | cytosol | 2.3.1.129 | - | -
UDP-3-O-acetylglucosamine deacetylase | H2O + UDP-3-O-(3-hydroxytetradecanoyl)-N-acetylglucosamine -> Acetate + UDP-3-O-(3-hydroxytetradecanoyl)-D-glucosamine | cytosol | 3.5.1.108 | - | -
UDP-3-O-(3-hydroxymyristoyl)glucosamine acyltransferase | (R)-3-Hydroxytetradecanoyl-[acyl-carrier protein] + UDP-3-O-(3-hydroxytetradecanoyl)-D-glucosamine -> H+ + acyl carrier protein + UDP-2,3-bis(3-hydroxytetradecanoyl)glucosamine | cytosol | 2.3.1.191 | - | -
UDP-sugar hydrolase | H2O + UDP-2,3-bis(3-hydroxytetradecanoyl)glucosamine -> 2 H+ + 2,3-Bis(3-hydroxytetradecanoyl)-beta-D-glucosaminyl 1-phosphate + UMP | cytosol | 3.6.1.54 | - | -
Lipid A disaccaride synthase | 2,3-Bis(3-hydroxytetradecanoyl)-beta-D-glucosaminyl 1-phosphate + UDP-2,3-bis(3-hydroxytetradecanoyl)glucosamine -> H+ + UDP + Lipid A Disaccharide | cytosol | 2.4.1.182 | - | -